One subsystem of Citrobacter_youngae_Metacyc (JunGeng/Microbiota-D3), a genome-scale metabolic model of Citrobacter youngae: 7 reactions and 11 genes.

1. 2,3-bisphosphoglycerate-independent phosphoglycerate mutase;2,3-bisphosphoglycerate-dependent phosphoglycerate mutase;cofactor-independent phosphoglycerate mutase, EC 5.4.2.12
   2-phospho-D-glycerate <=> 3-phospho-D-glycerate  (system)
   Genes: gpmB or WP_061068778.1

2. phosphoglycerate kinase;3-phosphoglycerate kinase, EC 2.7.2.3
   ATP + 3-phospho-D-glycerate <=> ADP + 3-phospho-D-glyceroyl-phosphate  (system)
   Genes: pgk

3. glyceraldehyde-3-phosphate dehydrogenase;NAD-dependent glyceraldehyde-3-phosphate dehydrogenase;NAD+-dependent glyceraldehyde-3-phosphate dehydrogenase;glyceraldehyde 3-phosphate dehydrogenase, EC 1.2.1.12
   D-glyceraldehyde 3-phosphate + NAD+ + phosphate <=> 3-phospho-D-glyceroyl-phosphate + NADH + H+  (system)
   Genes: gapA or gap

4. transketolase;D-fructose 6-phosphate:D-glyceraldehyde-3-phosphate glycolaldehydetransferase, EC 2.2.1.1
   D-erythrose 4-phosphate + D-xylulose 5-phosphate <=> beta-D-fructofuranose 6-phosphate + D-glyceraldehyde 3-phosphate  (system)
   Genes: tkt or WP_061068314.1

5. enolase;phosphoglycerate enolase;phosphopyruvate hydratase, EC 4.2.1.11
   2-phospho-D-glycerate <=> phosphoenolpyruvate + H2O  (system)
   Genes: eno

6. pyruvate kinase, EC 2.7.1.40
   ADP + phosphoenolpyruvate + H+ => ATP + pyruvate  (system)
   Genes: pykF or pyk

7. D-lactate dehydrogenase, EC 1.1.1.28
   NADH + H+ + pyruvate => (R)-lactate + NAD+  (system)
   Genes: ldhA

Genes: gapA, gap, ldhA, gpmB, WP_061068778.1, tkt, WP_061068314.1, eno, pgk, pykF, pyk

Subsystem: superpathway of glucose and xylose degradation